Lactobacillus casei A2-362 (Tjmoutinho/Lactobacillus): Taurine and hypotaurine metabolism
Organism: Lacticaseibacillus casei
3 reactions and 4 genes.
The model file names no subsystems; reactions are grouped by the subsystem or pathway that their identifiers have in BiGG, VMH, KEGG or MetaCyc, so a group may be only a fragment of its pathway.

- ATP + Acetate <-> ADP + Acetylphosphate in the cytosol. ATP:acetate phosphotransferase (EC 2.7.2.1, 2.7.2.15), encoded by 1051653_._4_._peg_._2787 or 1051653_._4_._peg_._3227.
- Phosphate + Acetyl-CoA <-> CoA + Acetylphosphate in the cytosol. acetyl-CoA:phosphate acetyltransferase (EC 2.3.1.8), encoded by 1051653_._4_._peg_._1568.
- L-Arginine + Taurine <-> Ornithine + Taurocyamine in the cytosol. L-arginine:taurine amidinotransferase (EC 2.1.4.1), encoded by 1051653_._4_._peg_._2461.

Genes: 1051653_._4_._peg_._2787, 1051653_._4_._peg_._3227, 1051653_._4_._peg_._2461, 1051653_._4_._peg_._1568